AGORA2 Bacteroides vulgatus CL09T03C04, a genome-scale metabolic model of Bacteroides vulgatus CL09T03C04: subsystems with one or two reactions

Ascorbate and aldarate metabolism
- 2-Dehydro-3-deoxy-L-pentonate → 2,5-Dioxopentanoate + H2O in the cytosol. 2-Dehydro-3-deoxy-L-arabinonate hydro-lyase (EC 4.2.1.43), encoded by HMPREF1058_RS17280 or WP_005851498.1 or WP_005844781.1 or HMPREF1058_RS06615.
- D-Galactarate → 5-Dehydro-4-deoxy-D-glucarate + H2O in the cytosol. galactarate dehydratase (EC 4.2.1.42), encoded by HMPREF1058_RS02350 or HMPREF1058_RS18480 or WP_005853009.1.

Zeatin biosynthesis
- ATP + Dimethylallyl diphosphate + H+ ⇌ Isopentenyladenosine-5-triphosphate + Diphosphate in the cytosol. 2-Isopentenyl-diphosphate:ATP delta2-isopentenyltransferase, encoded by HMPREF1058_RS08475 or WP_005850866.1.
- ADP + Dimethylallyl diphosphate + H+ ⇌ Isopnetenyladenosine-5-diphosphate + Diphosphate in the cytosol. 2-Isopentenyl-diphosphate:ADP delta2-isopentenyltransferase, encoded by HMPREF1058_RS08475 or WP_005850866.1.

Phosphonate and phosphinate metabolism
- (2-Aminoethyl)phosphonate + Pyruvate → L-alanine + Phosphonoacetaldehyde in the cytosol. 2 aminoethylphosphonate pyruvate transaminase (EC 2.6.1.37), encoded by HMPREF1058_RS18720.

Ether lipid metabolism
- Acyl coenzyme A + 1-Alkenylglycerophosphocholine ⇌ Choline plasmalogen + CoA + H+ in the cytosol. Acyl-CoA:1-O-alk-1-enyl-glycero-3-phosphocholine 2-O-acyltransferase, encoded by WP_005844404.1.

Stilbene, coumarine and lignin synthesis
- cis-beta-D-Glucosyl-2-hydroxycinnamate + H2O → cis-2-coumarate + D-glucose + H+ in the cytosol. Beta-D-Glucosyl-2-Coumarinate Glucohydrolase (EC 3.2.1.21), encoded by HMPREF1058_RS07400 or WP_005851285.1.

Atrazine degradation
- Biuret + H2O ⇌ Allophanate + Ammonium in the cytosol. biuret amidohydrolase, encoded by HMPREF1058_RS07045 or WP_005851386.1.
- Biuret + H2O + H+ ⇌ CO2 + Ammonium + Urea in the cytosol. Biuret amidohydrolase, encoded by WP_005851386.1 or HMPREF1058_RS07045.

Butanoate metabolism
- ATP + Butyrate ⇌ ADP + Butanoyl phosphate in the cytosol. Butyrate kinase, reversible (EC 2.7.2.7), encoded by WP_005838784.1 or HMPREF1058_RS12040.
- Hydroxymethylglutaryl-CoA → Acetoacetate + Acetyl-CoA in the cytosol. Hydroxymethylglutaryl-CoA lyase (EC 4.1.3.4), encoded by WP_005848128.1.

Transport, extracellular
- Benzamide [extracellular space] ⇌ Benzamide [periplasm]. Benzamide diffusion extracellular to periplasm, no gene assigned.

C5-branched dibasic acid metabolism
- (3S)-Citryl-CoA ⇌ Acetyl-CoA + H+ + Oxaloacetate in the cytosol. (3S)-citryl-CoA oxaloacetate-lyase (acetyl-CoA-forming), encoded by HMPREF1058_RS15210 or WP_005851392.1.

Caffeine metabolism
- trans-caffeate + H+ ⇌ 3,4-Dihydroxystyrene + CO2 in the cytosol. Caffeate carboxy-lyase, encoded by WP_005848642.1.

Toluene degradation
- 4-Methylmuconolactone ⇌ 3-Methylmuconolactone in the cytosol. 4-Carboxymethyl-4-methylbut-2-en-1,4-olide methylmutase, encoded by WP_005845363.1.

Vitamin C metabolism
- (4R,5S)-4,5,6-trihydroxy-2,3-dioxohexanoate + H2O → CO2 + L-lyxonate in the cytosol. 2, 3-Dioxo-L-Gulonate Decarboxylase (L-Lyxonate-Forming) (EC 4.1.1.-), encoded by WP_005848642.1.
- (4R,5S)-4,5,6-trihydroxy-2,3-dioxohexanoate + H2O → CO2 + L-xylonate in the cytosol. 2, 3-Dioxo-L-Gulonate Decarboxylase (L-Xylonate-Forming) (EC 4.1.1.-), encoded by WP_005848642.1.

Squalene and cholesterol synthesis
- Farnesyl diphosphate ⇌ alpha-Farnesene + Diphosphate in the cytosol. (2E,6E)-farnesyl-diphosphate diphosphate-lyase(alpha-farnesene-forming), encoded by WP_005847197.1 or HMPREF1058_RS16730.
- ATP + (R)-mevalonate → (R)-5-phosphonatomevalonate(3-) + ADP + H+ in the cytosol. Mevalonate Kinase (ATP) Cytosol, encoded by HMPREF1058_RS00630 or HMPREF1058_RS11800 or WP_005838735.1.

Heparan sulfate degradation
- H2O + Lactulose → D-Fructose + D-Galactose in the cytosol. B-galactosidase (Lactulose), encoded by 997891.3.1282_12.peg or 997891.3.1299_12.peg or 997891.3.1560_12.peg or 997891.3.3635_12.peg or 997891.3.396_12.peg or 997891.3.397_12.peg or 997891.3.403_12.peg or 997891.3.4062_12.peg or 997891.3.4074_12.peg or 997891.3.893_12.peg.

tRNA Charging
- ATP + L-glutamate + tRNA (Glu) → AMP + L-Glutamyl-tRNA(Glu) + Diphosphate in the cytosol. Glutamyl-tRNA synthetase (EC 6.1.1.17), encoded by HMPREF1058_RS12740.

Tetrahydrobiopterin metabolism
- GTP + H2O → 7,8-dihydroneopterin 3-triphosphate(4-) + Formate + H+ in the cytosol. GTP Cyclohydrolase I (EC 3.5.4.16), encoded by HMPREF1058_RS08260.

Nitrogen metabolism
- H2O + NAD+ + Ammonium ⇌ 2 H+ + Hydroxylamine + NADH in the cytosol. NADH:hydroxylamine oxidoreductase, encoded by WP_005847765.1 or HMPREF1058_RS18605.

Glycosphingolipid metabolism
- gibberellin A1(1-) + H2O → GA2 + D-Galactose in the cytosol. Beta-Galactosidase (EC 3.2.1.23), encoded by HMPREF1058_RS00930 or WP_005850226.1 or HMPREF1058_RS17495 or HMPREF1058_RS11635 or HMPREF1058_RS15160 or HMPREF1058_RS13445 or WP_005853731.1 or WP_032947609.1 or HMPREF1058_RS17465 or WP_005851651.1 or HMPREF1058_RS00870 or WP_005853522.1_B or HMPREF1058_RS13380 or HMPREF1058_RS10505 or HMPREF1058_RS08565 or WP_005850841.1 or HMPREF1058_RS06130 or WP_005848099.1 or HMPREF1058_RS18290 or HMPREF1058_RS00100 or HMPREF1058_RS13560 or WP_032947612.1 or WP_005848740.1 or HMPREF1058_RS02840 or HMPREF1058_RS12235 or HMPREF1058_RS00095 or WP_032939354.1 or HMPREF1058_RS08390 or WP_005851292.1 or WP_005849234.1 or HMPREF1058_RS17500 or WP_005853522.1_A or HMPREF1058_RS00090 or HMPREF1058_RS02365 or HMPREF1058_RS07375 or HMPREF1058_RS08930 or HMPREF1058_RS02830 or WP_005850726.1 or WP_005848092.1.

Arachidonic acid metabolism
- 5(S)-HPETE(1-) + 2 Reduced glutathione → 5(S)-HETE + Oxidized glutathione + H2O in the cytosol. Glutathione Peroxidase (EC 1.11.1.9), encoded by WP_005839958.1.

Bile acid synthesis
- 3a,7a-Dihydroxy-5b-24-oxocholestanoyl-CoA + CoA → chenodeoxycholoyl coenzyme a + Propanoyl-CoA in the cytosol. Propanoyl Coenzyme A C-Acyltransferase cytosolic, encoded by HMPREF1058_RS06705 or WP_005849490.1 or HMPREF1058_RS12855.
- NAD+ + 5beta-cholestane-3alpha,7alpha,26-triol ⇌ H+ + NADH + 3alpha,7alpha-dihydroxy-5beta-cholestan-26-al in the cytosol. Alcohol Dehydrogenase Bile Acid Biosynthesis, encoded by WP_005853699.1 or WP_005844938.1 or HMPREF1058_RS09135.

Taurine and hypotaurine metabolism
- L-cysteate(1-) + H+ → CO2 + Taurine in the cytosol. 3-Sulfoalanine Carboxy-Lyase (EC 4.1.1.15, 4.1.1.29), encoded by WP_005838815.1.
- L-arginine + Taurine ⇌ Ornithine + Taurocyamine in the cytosol. L-arginine:taurine amidinotransferase, encoded by HMPREF1058_RS03840 or WP_005842067.1.

Histone phosphorylation
- Protein serine ⇌ [Protein]-D-serine in the cytosol. [Protein]-L-serine epimerase, encoded by HMPREF1058_RS09645 or WP_005844493.1.
- ATP + Protein histidine → ADP + H+ + Protein N-pros-phosphohistidine in the cytosol. ATP:protein-L-histidine N(pi)-phosphotransferase, encoded by WP_005840688.1 or HMPREF1058_RS08510.

Limonene and pinene degradation
- cis-2-Methyl-5-isopropylhexa-2,5-dienal + H2O + NAD+ ⇌ cis-2-Methyl-5-isopropylhexa-2,5-dienoic acid + 2 H+ + NADH in the cytosol. cis-2-Methyl-5-isopropylhexa-2,5-dienal dehydrogenase, encoded by HMPREF1058_RS00210 or WP_005853694.1.
- H2O + NAD+ + trans-2-Methyl-5-isopropylhexa-2,5-dienal ⇌ 2 H+ + NADH + trans-2-Methyl-5-isopropylhexa-2,5-dienoic acid in the cytosol. trans-2-Methyl-5-isopropylhexa-2,5-dienal dehydrogenase, encoded by WP_005853694.1 or HMPREF1058_RS00210.

Primary amine metabolism
- H2O + N-Methyl-2-oxoglutaramate ⇌ 2-Oxoglutarate + methylammonium in the cytosol. N-Methyl-2-oxoglutaramate methylamidohydrolase, encoded by WP_005850667.1 or WP_005848179.1.

Chloroalkane and chloroalkene degradation
- Acetaldehyde + CO2 → H+ + 3-oxopropanoate in the cytosol. 3-oxopropanoate synthase (EC 4.1.1.-), encoded by WP_005848642.1.

Naphthalene degradation
- 2-Methylnaphthalene + Fumarate → Naphthyl-2-methyl-succinic acid in the cytosol. Spore photoproduct lyase (EC 4.1.99.-), encoded by WP_005842361.1.

Oxalate metabolism
- ATP + CoA + H+ + oxalate(2-) ⇌ AMP + oxalyl-CoA + Diphosphate in the cytosol. Oxalate:CoA ligase (AMP-forming) (EC 6.2.1.8), encoded by HMPREF1058_RS01385.

Aminophosphonate metabolism
- H2O + Phosphonoacetaldehyde → Acetaldehyde + phosphate in the cytosol. phosphonoacetaldehyde hydrolase (EC 3.11.1.1), encoded by HMPREF1058_RS18725 or WP_005846853.1.

Oxidative phosphorylation
- H2O + Diphosphate → H+ + 2 phosphate in the cytosol. Inorganic Diphosphatase (EC 3.6.1.1), no gene assigned.
- H2O + triphosphate(5-) → H+ + phosphate + Diphosphate in the cytosol. Inorganic Triphosphatase (EC 3.6.1.25), no gene assigned.

Porphyrin and chlorophyll metabolism
- H2O + Pheophorbide a ⇌ CO2 + methanol + Pyropheophorbide a in the cytosol. pheophorbide-a hydrolase (decarboxylating), encoded by HMPREF1058_RS00865 or HMPREF1058_RS13575 or HMPREF1058_RS00105 or HMPREF1058_RS13535 or WP_005845717.1_B or WP_005845717.1_A or HMPREF1058_RS00935 or WP_005853725.1.

Isoquinoline alkaloid biosynthesis
- 1,2-Dehydroreticulinium + NADPH ⇌ NADP+ + (R)-Reticuline in the cytosol. (R)-reticuline:NADP+ oxidoreductase, encoded by WP_005852554.1.
- S-Adenosyl-L-methionine + Phospholipid olefinic fatty acid ⇌ S-Adenosyl-L-homocysteine + H+ + Phospholipid methylene fatty acid in the cytosol. S-Adenosyl-L-methionine:unsaturated-phospholipid methyltransferase, encoded by WP_005847210.1 or HMPREF1058_RS16755.

Carbon fixation in photosynthetic organisms
- H2O + Sedoheptulose 1,7-bisphosphate → phosphate + Sedoheptulose 7-phosphate in the cytosol. Sedoheptulose 1,7-bisphosphate 1-phosphohydrolase, encoded by HMPREF1058_RS15885.

ROS detoxification
- 2 H+ + 2 superoxide → Hydrogen peroxide + O2 in the cytosol. Superoxide Dismutase (EC 1.15.1.1), encoded by HMPREF1058_RS03300.
- Hydrogen peroxide + Reduced thioredoxin → 2 H2O + Oxidized thioredoxin in the cytosol. hydrogen peroxide reductase (thioredoxin) (EC 1.11.1.7), encoded by HMPREF1058_RS11985 or HMPREF1058_RS04395 or HMPREF1058_RS13935 or HMPREF1058_RS15905 or HMPREF1058_RS02920.

D-Arginine and D-ornithine metabolism
- 2,4-Diaminopentanoate + H2O + NAD+ ⇌ 2-Amino-4-oxopentanoate + H+ + NADH + Ammonium in the cytosol. D-threo-2,4-diaminopentanoate:NAD+ oxidoreductase (deaminating), encoded by WP_005838684.1.
- 2,4-Diaminopentanoate + H2O + NADP+ ⇌ 2-Amino-4-oxopentanoate + H+ + NADPH + Ammonium in the cytosol. D-threo-2,4-diaminopentanoate:NADP+ oxidoreductase(phosphorylating), encoded by WP_005838684.1.

CoA catabolism
- N-[(R)-pantothenoyl]-L-cysteinate + ATP ⇌ N-((R)-4-Phosphopantothenoyl)-L-cysteine + ADP + H+ in the cytosol. ATP:Pantothenate 4-Phosphotransferase (EC 2.7.1.33), encoded by WP_005852264.1.